One subsystem of EMBL GEMs Alistipes obesi, a genome-scale metabolic model of Alistipes obesi: 8 reactions and 11 genes.
The model file names no subsystems; reactions are grouped by the subsystem or pathway that their identifiers have in BiGG, VMH, KEGG or MetaCyc, so a group may be only a fragment of its pathway.

1. Alanyl aminopeptidase (cys-gly), EC 3.4.13.18
   Cys-Gly + H2O -> L-Cysteine + Glycine  (cytosol)
   Genes: FMF02_RS10100 [WP_019129915_1]

2. Cysteine transaminase, EC 2.6.1.3
   2-Oxoglutarate + L-Cysteine <-> L-Glutamate + Mercaptopyruvate  (cytosol)
   Genes: WP_019129546.1

3. Sulfate adenyltransferase, EC 2.7.7.4
   ATP + GTP + H2O + Sulfate -> Adenosine 5'-phosphosulfate + GDP + Phosphate + Diphosphate  (cytosol)
   Genes: tuf [WP_019131491_1]

4. Adenylyl-sulfate kinase, EC 2.7.1.25
   Adenosine 5'-phosphosulfate + ATP -> ADP + H+ + 3'-Phosphoadenylyl sulfate  (cytosol)
   Genes: WP_004293531.1

5. Phosphoadenylyl-sulfate reductase (thioredoxin), EC 1.8.4.8
   3'-Phosphoadenylyl sulfate + Reduced thioredoxin -> 2 H+ + Adenosine 3',5'-bisphosphate + Sulfite + Oxidized thioredoxin  (cytosol)
   Genes: WP_019130165.1 or WP_081584210.1

6. 3',5'-bisphosphate nucleotidase, EC 3.1.3.7
   H2O + Adenosine 3',5'-bisphosphate -> AMP + Phosphate  (cytosol)
   Genes: WP_019131106.1 or surE [WP_019131588_1]

7. Serine O-acetyltransferase, EC 2.3.1.30
   Acetyl-CoA + L-Serine <-> O-Acetyl-L-serine + CoA  (cytosol)
   Genes: WP_004293522.1 or FMF02_RS13375 [WP_019129306_1]

8. Cysteine synthase, EC 2.5.1.65
   O-Acetyl-L-serine + Hydrogen sulfide -> Acetate + L-Cysteine + H+  (cytosol)
   Genes: WP_019131453.1

Subsystem: Cysteine Metabolism